AGORA2 Enterococcus faecalis R712: Histidine metabolism
Organism: Enterococcus faecalis R712
4 reactions and 5 genes.

- N-Formimidoyl-L-glutamate + Water + proton → Formamide + L-glutamate in the cytosol. formimidoylglutamase (EC 3.5.3.8), encoded by HMPREF9377_RS10010.
- L-histidine → Ammonium + Urocanate in the cytosol. Histidase (EC 4.3.1.3), encoded by WP_002390646.1.
- Water + imidazole-4-acetaldehyde + Nicotinamide adenine dinucleotide → 2 proton + imidazol-4-ylacetate + Nicotinamide adenine dinucleotide - reduced in the cytosol. Imidazole Acetaldeyde Dehydrogenase (EC 1.2.1.3), encoded by WP_002357511.1 or WP_002361555.1.
- Water + N-Formyl-L-aspartate ⇌ L-aspartate + Formate in the cytosol. N-Formyl-L-aspartate amidohydrolase, encoded by HMPREF9377_RS18510.

Genes: HMPREF9377_RS10010, WP_002390646.1, WP_002357511.1, WP_002361555.1, HMPREF9377_RS18510